One subsystem of NT5045 (franciscozorrilla/melanie_screen_GEMs), a genome-scale metabolic model of an organism or community that the file does not name: 10 reactions and 5 genes.
The model file names no subsystems; reactions are grouped by the subsystem or pathway that their identifiers have in BiGG, VMH, KEGG or MetaCyc, so a group may be only a fragment of its pathway.

reaction | equation | compartment | EC | gene rule | PMID
Citrate synthase | Acetyl-CoA + H2O + Oxaloacetate -> Citrate + CoA + H+ | cytosol | 2.3.3.3 | NZ_NNSR01000032_1_24 | -
Aconitase | Citrate <-> Isocitrate | cytosol | 4.2.1.3 | NZ_NNSR01000046_1_28 | -
Aconitase (half-reaction B, Isocitrate hydro-lyase) | Cis-Aconitate + H2O <-> Isocitrate | cytosol | 4.2.1.3 | NZ_NNSR01000046_1_28 | -
Isocitrate dehydrogenase (NADP) | Isocitrate + NADP+ <-> 2-Oxoglutarate + CO2 + NADPH | cytosol | 1.1.1.42 | NZ_NNSR01000046_1_29 | -
2-Oxogluterate dehydrogenase | 2-Oxoglutarate + CoA + NAD+ -> CO2 + NADH + Succinyl-CoA | cytosol | 2.3.1.61 | - | -
Ferredoxin oxidoreductase | 2-Oxoglutarate + CoA + Ferredoxin (oxidized form 4:2) -> CO2 + H+ + Succinyl-CoA + Ferredoxin (reduced form 4:2) | cytosol | - | - | -
Aconitase (half-reaction A, Citrate hydro-lyase) | Citrate <-> Cis-Aconitate + H2O | cytosol | 4.2.1.3 | NZ_NNSR01000046_1_28 | -
Fumarate reductase | 2-Demethylmenaquinol 8 + Fumarate -> 2-Demethylmenaquinone 8 + Succinate | cytosol | 1.3.99.1 | - | -
Fumarase | Fumarate + H2O <-> L-Malate | cytosol | 4.2.1.2 | NZ_NNSR01000016_1_3 and NZ_NNSR01000016_1_4 | -
Succinate dehydrogenase | FADH2 + Fumarate -> FAD + Succinate | cytosol | 1.3.5.1 | - | -

Genes: NZ_NNSR01000046_1_28, NZ_NNSR01000032_1_24, NZ_NNSR01000016_1_3, NZ_NNSR01000016_1_4, NZ_NNSR01000046_1_29

Subsystem: Citric Acid Cycle